Selenocompound metabolism in Xanthomonas axonopodis pv. citrumelo F1
Subsystem of Path2Models BMID000000140225, a genome-scale metabolic model of Xanthomonas axonopodis pv. citrumelo F1. It holds 10 reactions and 11 genes.
The model assigns no subsystems; reactions are grouped by the KEGG pathway of their KEGG reaction, so a group may be only a fragment of its pathway. Arrows are two-way because the pipeline did not curate directions.

- 2 H(+) + 3 H2O + 3 NADP(+) + hydrogen selenide <-> 5 H(+) + selenous acid + 3 NADPH in the intracellular. Hydrogen selenide:NADP+ oxidoreductase (EC 1.8.1.2, 1.8.1.9), encoded by XACM_1152 or XACM_2032. KEGG R03596.
- H(+) + L-alanine zwitterion + an oxidized electron acceptor + hydrogen selenide <-> AH2 + L-selenocysteine zwitterion in the intracellular. L-selenocysteine selenide-lyase (L-alanine-forming) (EC 4.4.1.16), encoded by XACM_2869. KEGG R03599.
- H(+) + O-phosphonato-L-homoserine(2-) + L-selenocysteine zwitterion <-> H(+) + L-selenocystathionine + phosphate in the intracellular. O-phosphorylhomoserine:selenocysteine Se-(3-amino-3-carboxypropyl)transferase (EC 2.5.1.-, 2.5.1.48), encoded by XACM_2961. KEGG R04944.
- H(+) + L-selenocystathionine + succinate(2-) <-> L-selenocysteine zwitterion + O-succinyl-L-homoserinate(1-) in the intracellular. O4-succinyl-L-homoserine:L-selenocysteine Se-(3-amino-3-carboxypropyl)transferase (EC 2.5.1.48), encoded by XACM_2961. KEGG R04946.
- 2 H(+) + selenic acid + ATP <-> 2 H(+) + diphosphate(3-) + adenosine 5'-phosphoselenate in the intracellular. ATP:selenate adenylyltransferase (EC 2.7.7.4), encoded by XACM_3217 or XACM_3218. KEGG R04929.
- diphosphate(3-) + AMP + Sem-tRNA(Met) <-> L-selenomethionine + ATP + tRNA(Met) in the intracellular. Selenomethionine:tRNAMet ligase (AMP-forming) (EC 6.1.1.10), encoded by XACM_1370. KEGG R04773.
- NH4(+) + 2-oxobutanoate + methylselenol <-> L-selenomethionine + H2O in the intracellular. Selenomethionine methanethiol-lyase (deaminating) (EC 4.4.1.1, 4.4.1.11), encoded by XACM_3502. KEGG R04770.
- 5 H(+) + L-selenomethionine + tetrahydropteroyltri-L-glutamate(4-) <-> 5 H(+) + selenohomocysteine + 5-methyltetrahydropteroyltri-L-glutamate(4-) in the intracellular. 5-methyltetrahydropteroyltri-L-glutamate:L-selenohomocysteine Se-methyltransferase (EC 2.1.1.13, 2.1.1.14), encoded by XACM_0322 or XACM_1530 or XACM_1531. KEGG R09365.
- H2O + Se-methyl-L-selenocysteine zwitterion <-> NH4(+) + pyruvate + methylselenol in the intracellular. Se-methyl-L-selenocysteine methaneselenol-lyase (deaminating; pyruvate-forming) (EC 4.4.1.16), encoded by XACM_2869. KEGG R09366.
- 2 H2O + 2 NADP(+) + methylselenol <-> 2 H(+) + Methylselenic acid + 2 NADPH in the intracellular. methaneselenol:NADP+ oxidoreductase (EC 1.8.1.9), encoded by XACM_1152 or XACM_2032. KEGG R09372.

Genes: XACM_1152, XACM_2032, XACM_1370, XACM_3502, XACM_2961, XACM_2869, XACM_3217, XACM_3218, XACM_0322, XACM_1530, XACM_1531